SRR9275414.asm1 (Gibbons-Lab/2021_microbiome_course_data): Xenobiotic tolerance
Organism: an organism or community that the file does not name
11 reactions and 3 genes.
The model file names no subsystems; reactions are grouped by the subsystem or pathway that their identifiers have in BiGG, VMH, KEGG or MetaCyc, so a group may be only a fragment of its pathway.

1. TNT nitroreductase 4 Hydroxylamino 2 6 dinitrotoluene (TNTR1)
   H+ + 2 Nicotinamide adenine dinucleotide phosphate - reduced + 2 4 6 Trinitrotoluene => 4 Hydroxylamino 2 6 dinitrotoluene + H2O + 2 Nicotinamide adenine dinucleotide phosphate  (cytosol)
   Genes: k79_188_19

2. 2 4 6 dinitrotoluene meisenheimer dihydrideTNT derived hydroxylamines condensation (TNTHAC1)
   4 Hydroxylamino 2 6 dinitrotoluene + 2 4 6 trinitrotoluene Meisenheimer dihydride complex => N N bis 3 5 dinitrotolyl amine + H2O + Nitrite  (cytosol)
   Genes: none (spontaneous)

3. N N bis 3 5 dinitrotolyl  amine extrusion pump (DNTAep)
   N N bis 3 5 dinitrotolyl amine [cytosol] + H+ [periplasm] => N N bis 3 5 dinitrotolyl amine [extracellular space] + H+ [cytosol]
   Genes: k79_1147_96 and k79_651_46

4. TNT nitroreductase 4 Hydroxylamino 2 6 dinitrotoluene (TNTR1x)
   H+ + 2 Nicotinamide adenine dinucleotide - reduced + 2 4 6 Trinitrotoluene => 4 Hydroxylamino 2 6 dinitrotoluene + H2O + 2 Nicotinamide adenine dinucleotide  (cytosol)
   Genes: k79_188_19

5. TNT nitroreductase 2 Hydroxylamino 4 6 dinitrotoluene (TNTR2)
   H+ + 2 Nicotinamide adenine dinucleotide phosphate - reduced + 2 4 6 Trinitrotoluene => 2 Hydroxylamino 4 6 dinitrotoluene + H2O + 2 Nicotinamide adenine dinucleotide phosphate  (cytosol)
   Genes: k79_188_19

6. 2 4 6 dinitrotoluene meisenheimer dihydrideTNT derived hydroxylamines condensation (TNTHAC2)
   2 Hydroxylamino 4 6 dinitrotoluene + 2 4 6 trinitrotoluene Meisenheimer dihydride complex => N 2 methyl 3 5 dinitrophenyl 4 methyl 3 5 dinitroaniline + H2O + Nitrite  (cytosol)
   Genes: none (spontaneous)

7. N  2 methyl 3 5 dinitrophenyl  4 methyl 3 5 dinitroaniline extrusion pump (MDNTHAep)
   N 2 methyl 3 5 dinitrophenyl 4 methyl 3 5 dinitroaniline [cytosol] + H+ [periplasm] => N 2 methyl 3 5 dinitrophenyl 4 methyl 3 5 dinitroaniline [extracellular space] + H+ [cytosol]
   Genes: k79_1147_96 and k79_651_46

8. TNT nitroreductase 2 Hydroxylamino 4 6 dinitrotoluene (TNTR2x)
   H+ + 2 Nicotinamide adenine dinucleotide - reduced + 2 4 6 Trinitrotoluene => 2 Hydroxylamino 4 6 dinitrotoluene + H2O + 2 Nicotinamide adenine dinucleotide  (cytosol)
   Genes: k79_188_19

9. TNT nitroreductase Meisenheimer monohydride complex forming (TNTR3)
   H+ + Nicotinamide adenine dinucleotide phosphate - reduced + 2 2 4 6 Trinitrotoluene => Nicotinamide adenine dinucleotide phosphate + 2 2 4 6 Trinitrotoluene Meisenheimer monohydride complex  (cytosol)

10. TNT nitroreductase Meisenheimer dihydride complex forming (TNTR4)
   H+ + Nicotinamide adenine dinucleotide phosphate - reduced + 2 2 4 6 Trinitrotoluene Meisenheimer monohydride complex => Nicotinamide adenine dinucleotide phosphate + 2 2 4 6 trinitrotoluene Meisenheimer dihydride complex  (cytosol)

11. 2 4 6 trinitrotoluene extrusion pump (TNTep)
   H+ [periplasm] + 2 4 6 Trinitrotoluene [cytosol] => H+ [cytosol] + 2 4 6 Trinitrotoluene [extracellular space]
   Genes: k79_1147_96 and k79_651_46

Genes: k79_1147_96, k79_651_46, k79_188_19